One subsystem of GCA_013304445.1 (dienerlab/2026_strain_course), a genome-scale metabolic model of an organism or community that the file does not name: 5 reactions and 4 genes.

1. ATP:D-glucosamine 6-phosphotransferase, EC 2.7.1.1, 2.7.1.2
   ATP + GLUM -> H+ + ADP + D-Glucosamine phosphate  (cytosol)
   Genes: JAAITA010000006_1_119

2. D-glucosamine-6-phosphate aminohydrolase (ketol isomerizing), EC 3.5.99.6
   H2O + D-Glucosamine phosphate -> NH3 + D-fructose-6-phosphate  (cytosol)
   Genes: JAAITA010000006_1_104

3. D-glucosamine-6-phosphate aminohydrolase (ketol isomerizing), EC 3.5.99.6
   H2O + D-Glucosamine phosphate -> NH3 + 6-O-phosphonato-beta-D-fructofuranose  (cytosol)
   Genes: JAAITA010000006_1_104

4. N-Acetyl-D-glucosamine-6-phosphate amidohydrolase, EC 3.5.1.25
   H2O + N-Acetyl-D-glucosamine 6-phosphate -> Acetate + D-Glucosamine phosphate  (cytosol)
   Genes: JAAITA010000004_1_135 or JAAITA010000009_1_15

5. N-Acetyl-D-galactosamine 6-phosphate amidohydrolase, EC 3.5.1.25
   H2O + N-Acetyl-D-galactosamine 6-phosphate <-> Acetate + D-Galactosamine 6-phosphate  (cytosol)
   Genes: JAAITA010000004_1_135 or JAAITA010000009_1_15

Genes: JAAITA010000006_1_104, JAAITA010000006_1_119, JAAITA010000004_1_135, JAAITA010000009_1_15

Subsystem: chitin derivatives degradation